Porphyrin and chlorophyll metabolism in Neisseria gonorrhoeae FA 1090
Subsystem of 242231.10 (emmamglass/PATHGENN), a genome-scale metabolic model of Neisseria gonorrhoeae FA 1090. It holds 16 reactions and 21 genes.
The model file names no subsystems; reactions are grouped by the subsystem or pathway that their identifiers have in BiGG, VMH, KEGG or MetaCyc, so a group may be only a fragment of its pathway.
The model names genes by KEGG entries, such as ngo:NGO0040. These are probably homologs, not this organism's own genes.

reaction | equation | compartment | EC | gene rule | PMID
rxn38136_c: (S)-4-Amino-5-oxopentanoate 4,5-aminomutase | L-Glutamate1-semialdehyde ⇌ 5-Aminolevulinate | cytosol | 5.4.3.8 | ngo:NGO0040 or nfa:NFA_14400 | -
rxn28081_c: 5-Aminolevulinate hydro-lyase(adding 5-aminolevulinate and | 2 5-Aminolevulinate → 2 H2O + H+ + Porphobilinogen | cytosol | 4.2.1.24 | ngo:NGO0385 | -
rxn30743_c: (4-[2-carboxyethyl]-3-[carboxymethyl]pyrrol-2-yl)methyltransferase (hydrolysing) | 4 Porphobilinogen + H2O → 4 NH3 + Hydroxymethylbilane | cytosol | 2.5.1.61, 4.3.1.8 | ngo:NGO0146 | -
rxn31104_c: Hydroxymethylbilane hydro-lyase(cyclizing) | Hydroxymethylbilane ⇌ UroporphyrinogenIII + H2O | cytosol | 4.2.1.75 | ngo:NGO0359 | -
rxn27432_c: Uroporphyrinogen Iii Decarboxylase | 4 H+ + UroporphyrinogenIII → 4 CO2 + CoproporphyrinogenIII | cytosol | 4.1.1.37 | ngo:NGO0362 | -
rxn32318_c: Coproporphyrinogen-Iii:S-Adenosyl-L-Methionine Oxidoreductase(Decarboxylating) | CoproporphyrinogenIII + 2 S-Adenosyl-L-methionine ⇌ 2 L-Methionine + ProtoporphyrinogenIX + 2 5'-Deoxyadenosine + 2 CO2 | cytosol | 1.3.98.3, 1.3.99.22 | sth:STH483 or ngo:NGO1580 | -
rxn35413_c: Uroporphyrinogen Methyltransferase | 2 S-Adenosyl-L-methionine + UroporphyrinogenIII ⇌ Precorrin 2 + 2 S-Adenosyl-homocysteine + H+ | cytosol | 2.1.1.107 | ngk:NGK_0517 | -
rxn07587_c: S-Adenosyl-L-Methionine:Cobalt-Precorrin-5B (C1)-Methyltransferase | Cobalt-precorrin 5B + S-Adenosyl-L-methionine ⇌ Cobalt-precorrin 6 + S-Adenosyl-homocysteine + H+ | cytosol | 2.1.1.195 | pth:PTH_0951 or fpr:FP2_02770 or fpra:CG447_11805 | -
rxn38087_c: CobT | Dimethylbenzimidazole + Nicotinate ribonucleotide ⇌ H+ + Niacin + alpha-Ribazole 5'-phosphate | cytosol | 2.4.2.21 | bpsa:BBU_1201 | -
rxn03150_c: alpha-ribazole 5-phosphate phosphatase | alpha-Ribazole 5'-phosphate + H2O → alpha-Ribazole + Phosphate | cytosol | 3.1.3.73 | kre:GWK63_00375 | -
rxn30378_c: FCLT | Protoporphyrin + Fe2+ ⇌ Heme + 2 H+ | cytosol | 4.99.1.1 | ngk:NGK_0441 | -
rxn38539_c: Magnesium-protoporphyrin IX chelatase | Mg + H2O + ATP + Protoporphyrin ⇌ Mg-protoporphyrin IX + ADP + Phosphate + 3 H+ | cytosol | 6.6.1.1 | nno:NONO_c55210 | -
rxn35415_c: RXN-10642 | UroporphyrinogenI + 4 H+ → CoproporphyrinogenI + 4 CO2 | cytosol | 4.1.1.37 | ngo:NGO0362 | -
rxn10476_c: Hydrogenobyrinic-Acid-A,C-Diamide:Cobalt Cobalt-Ligase (Adp-Forming) | Co2+ + Hydrogenobyrinate diamide + H2O + ATP ⇌ Cob(II)yrinate diamide + ADP + Phosphate + 5 H+ | cytosol | 6.6.1.2 | xba:C7S18_23995 | -
rxn31826_c: Ferroxidase, Iron Ii:Oxygen Oxidoreductase | O2 + 4 H+ + 4 Fe2+ ⇌ 4 fe3 + 2 H2O | cytosol | 1.16.3.1 | txi:TH3_14525 or nme:NMB1206 or ngo:NGO0794 | -
rxn37661_c: Anaerobic Cobalt Chelatase | Sirohydrochlorin + Co2+ ⇌ Cobalt-precorrin 2 + 2 H+ | cytosol | 4.99.1.3 | kal:KALB_1452 | -

Genes: ngo:NGO0040, nfa:NFA_14400, pth:PTH_0951, fpr:FP2_02770, fpra:CG447_11805, kre:GWK63_00375, sth:STH483, ngo:NGO1580, ngo:NGO0359, bpsa:BBU_1201, ngk:NGK_0441, nno:NONO_c55210, ngo:NGO0362, ngk:NGK_0517, xba:C7S18_23995, txi:TH3_14525, nme:NMB1206, ngo:NGO0794, kal:KALB_1452, ngo:NGO0146, ngo:NGO0385